One subsystem of AGORA2 Escherichia coli MS 78 1, a genome-scale metabolic model of Escherichia coli MS 78 1, version 2.01: 4 reactions and 7 genes.

1. Diphosphomevalonate Decarboxylase, Cytosol
   (R)-5-Diphosphomevalonate + ATP -> ADP + CO2 + Isopentenyl diphosphate + phosphate  (cytosol)
   Genes: WP_000137657.1
   MetaNetX MNXR68753

2. Isopentenyl-Diphosphate D-Isomerase, EC 5.3.3.2
   Isopentenyl diphosphate <-> Dimethylallyl diphosphate  (cytosol)
   Genes: HMPREF9535_RS12635 or WP_001192803.1
   Rhea 23287; KEGG R01123; MetaNetX MNXR100796

3. (2E,6E)-farnesyl-diphosphate diphosphate-lyase(alpha-farnesene-forming)
   Farnesyl diphosphate <-> alpha-Farnesene + Diphosphate  (cytosol)
   Genes: HMPREF9535_RS06695 or WP_000918470.1

4. Mevalonate Kinase (ATP) Cytosol
   ATP + (R)-mevalonate -> (R)-5-phosphonatomevalonate(3-) + ADP + H+  (cytosol)
   Genes: HMPREF9535_RS06610 or WP_001219312.1
   MetaNetX MNXR3507

Subsystem: Squalene and cholesterol synthesis